Path2Models BMID000000141895: genome-scale metabolic model of Acinetobacter baumannii (strain 1656-2)
Generated automatically from KEGG and MetaCyc with the SuBliMinaL Toolbox for the Path2Models project (PMID 24180668). The file also holds 1058 placeholder transport steps without genes, one for each metabolite, which are not listed.

The model has 1032 reactions, 2058 metabolites and 653 genes. Metabolites by compartment: intracellular 1013, extracellular 1012, biomass 33.
The model assigns no subsystems; reactions are grouped by the KEGG pathway of their KEGG reaction, so a group may be only a fragment of its pathway. Arrows are two-way because the pipeline did not curate directions.

Subsystems (reactions, genes):
- Purine metabolism: 83, 65
- Fatty acid biosynthesis: 43, 20
- Arginine and proline metabolism: 41, 34
- Pyrimidine metabolism: 41, 36
- Pyruvate metabolism: 36, 48
- Fatty acid degradation: 32, 21
- Alanine, aspartate and glutamate metabolism: 32, 29
- Glycolysis / Gluconeogenesis: 31, 36
- Cysteine and methionine metabolism: 31, 23
- Glycine, serine and threonine metabolism: 29, 35
- Phenylalanine, tyrosine and tryptophan biosynthesis: 28, 23
- Folate biosynthesis: 27, 18
- Carbon fixation pathways in prokaryotes: 26, 58
- Citrate cycle (TCA cycle): 25, 30
- One carbon pool by folate: 25, 15
- Glycerophospholipid metabolism: 25, 17
- Valine, leucine and isoleucine biosynthesis: 24, 17
- Methane metabolism: 23, 35
- Valine, leucine and isoleucine degradation: 23, 32
- Aminoacyl-tRNA biosynthesis: 23, 26
- Porphyrin and chlorophyll metabolism: 23, 17
- Amino sugar and nucleotide sugar metabolism: 22, 18
- Glyoxylate and dicarboxylate metabolism: 22, 33
- Butanoate metabolism: 22, 39
- Ubiquinone and other terpenoid-quinone biosynthesis: 22, 13
- Phenylalanine metabolism: 22, 26
- Pentose phosphate pathway: 20, 18
- Fatty acid elongation: 20, 14
- Carbon fixation in photosynthetic organisms: 19, 18
- Propanoate metabolism: 19, 29
- Pantothenate and CoA biosynthesis: 18, 18
- Reactions with no subsystem: 17, 39
- Benzoate degradation: 17, 32
- Biotin metabolism: 17, 18
- Nitrogen metabolism: 15, 14
- Lysine biosynthesis: 15, 18
- Histidine metabolism: 15, 15
- Nicotinate and nicotinamide metabolism: 15, 15
- Terpenoid backbone biosynthesis: 14, 14
- Peptidoglycan biosynthesis: 14, 10
- Sulfur metabolism: 13, 12
- Chlorocyclohexane and chlorobenzene degradation: 13, 4
- Fluorobenzoate degradation: 13, 7
- Biosynthesis of unsaturated fatty acids: 12, 18
- Geraniol degradation: 12, 11
- Lipopolysaccharide biosynthesis: 12, 12
- Fructose and mannose metabolism: 11, 8
- Tryptophan metabolism: 11, 21
- Tyrosine metabolism: 11, 13
- Thiamine metabolism: 11, 10
- Riboflavin metabolism: 11, 8
- Glutathione metabolism: 10, 19
- Vitamin B6 metabolism: 10, 6
- Xylene degradation: 9, 5
- Lysine degradation: 8, 16
- Aminobenzoate degradation: 8, 12
- beta-Alanine metabolism: 8, 12
- Selenocompound metabolism: 8, 8
- Inositol phosphate metabolism: 7, 7
- D-Glutamine and D-glutamate metabolism: 7, 12
- Glycerolipid metabolism: 7, 5
- Toluene degradation: 7, 5
- Starch and sucrose metabolism: 6, 6
- Taurine and hypotaurine metabolism: 6, 10
- Ether lipid metabolism: 6, 3
- Cyanoamino acid metabolism: 5, 4
- C5-Branched dibasic acid metabolism: 5, 8
- Synthesis and degradation of ketone bodies: 4, 9
- Styrene degradation: 4, 3
- Tropane, piperidine and pyridine alkaloid biosynthesis: 4, 4
- Caprolactam degradation: 4, 11
- Phosphonate and phosphinate metabolism: 4, 4
- Arachidonic acid metabolism: 4, 4
- Dioxin degradation: 4, 1
- Chloroalkane and chloroalkene degradation: 4, 4
- Lipoic acid metabolism: 4, 3
- Galactose metabolism: 3, 4
- Pentose and glucuronate interconversions: 3, 3
- Biosynthesis of siderophore group nonribosomal peptides: 3, 3
- Glucosinolate biosynthesis: 3, 2
- Isoquinoline alkaloid biosynthesis: 3, 4
- Nitrotoluene degradation: 3, 1
- Phenylpropanoid biosynthesis: 3, 1
- Penicillin and cephalosporin biosynthesis: 2, 2
- D-Alanine metabolism: 2, 3
- Streptomycin biosynthesis: 2, 2
- Linoleic acid metabolism: 2, 2
- alpha-Linolenic acid metabolism: 2, 1
- Naphthalene degradation: 2, 3
- Butirosin and neomycin biosynthesis: 2, 1
- Limonene and pinene degradation: 2, 4
- Retinol metabolism: 2, 2
- Ascorbate and aldarate metabolism: 1, 1
- Atrazine degradation: 1, 3
- Novobiocin biosynthesis: 1, 3
- Polycyclic aromatic hydrocarbon degradation: 1, 2
- Benzoxazinoid biosynthesis: 1, 1
- Tetracycline biosynthesis: 1, 5
- Aflatoxin biosynthesis: 1, 5
- Biosynthesis of type II polyketide products: 1, 1
- Zeatin biosynthesis: 1, 1
- Ethylbenzene degradation: 1, 1
- Biosynthesis of ansamycins: 1, 3

Biomass reaction BIOMASS_REACTION: glycine + L-tyrosine zwitterion + L-aspartate(1-) + L-lysinium(1+) + L-threonine zwitterion + L-isoleucine zwitterion + L-leucine zwitterion + L-valine zwitterion + L-argininium(1+) + L-asparagine zwitterion + glutamate(1-) + L-glutamine zwitterion + L-proline + L-histidine zwitterion + L-alanine zwitterion + L-serine + L-cysteine zwitterion + L-methionine zwitterion + L-phenylalanine + L-tryptophan zwitterion + AMP + GMP(3-) + CMP + UMP(2-) + dAMP + dGMP(2-) + dCMP(2-) + dTMP + glycogen + ATP => ADP + phosphate + biomass